One subsystem of Path2Models BMID000000140455, a genome-scale metabolic model of Intrasporangium calvum (strain ATCC 23552 / DSM 43043 / JCM 3097 / NBRC 12989 / 7 KIP): 47 reactions and 64 genes.
The model assigns no subsystems; reactions are grouped by the KEGG pathway of their KEGG reaction, so a group may be only a fragment of its pathway. Arrows are two-way because the pipeline did not curate directions.

reaction | equation | compartment | EC | gene rule | PMID
UDP-glucose 4-epimerase | UDP-D-glucose(2-) <=> UDP-alpha-D-galactose | intracellular | 5.1.3.2 | Intca_0215 or Intca_0650 or Intca_2623 or MetaCyc_GH9U_219_MONOMER | -
UDP-glucose:alpha-D-galactose-1-phosphate uridylyltransferase | alpha-D-galactose 1-phosphate(2-) + UDP-D-glucose(2-) <=> alpha-D-glucose 1-phosphate(2-) + UDP-alpha-D-galactose | intracellular | 2.7.7.12 | Intca_2810 or MetaCyc_GH9U_2858_MONOMER | -
alpha-D-Glucose 1-phosphate 1,6-phosphomutase | alpha-D-glucose 6-phosphate(2-) <=> alpha-D-glucose 1-phosphate(2-) | intracellular | 5.4.2.10, 5.4.2.2, 5.4.2.5, 5.4.2.6, 5.4.2.8 | Intca_2403 or MetaCyc_GH9U_1244_MONOMER or MetaCyc_GH9U_2446_MONOMER | -
UTP:alpha-D-glucose-1-phosphate uridylyltransferase | H(+) + diphosphate(3-) + UDP-D-glucose(2-) <=> H(+) + UTP (3-) + alpha-D-glucose 1-phosphate(2-) | intracellular | 2.7.7.9 | Intca_0891 or MetaCyc_GH9U_905_MONOMER | -
ATP:alpha-D-glucose-1-phosphate adenylyltransferase | H(+) + ATP + alpha-D-glucose 1-phosphate(2-) <=> diphosphate(3-) + ADP-D-glucose | intracellular | 2.7.7.27 | Intca_1726 or MetaCyc_GH9U_1756_MONOMER | -
GTP:alpha-D-mannose-1-phosphate guanylyltransferase | H(+) + GTP + alpha-D-mannose 1-phosphate(2-) <=> diphosphate(3-) + GDP-alpha-D-mannose | intracellular | 2.7.7.13 | Intca_1206 or MetaCyc_GH9U_1223_MONOMER | -
GDP:D-mannose-1-phosphate guanylyltransferase | H(+) + GDP-alpha-D-mannose + phosphate <=> H(+) + GDP(2-) + alpha-D-mannose 1-phosphate(2-) | intracellular | 2.7.7.22 | Intca_1206 or MetaCyc_GH9U_1223_MONOMER | -
D-mannose 6-phosphate 1,6-phosphomutase | alpha-D-mannose 1-phosphate(2-) <=> D-mannopyranose 6-phosphate(2-) | intracellular | 5.4.2.8 | Intca_1224 or Intca_2514 or MetaCyc_GH9U_2558_MONOMER | -
D-mannose-6-phosphate aldose-ketose-isomerase | beta-D-fructofuranose 6-phosphate(2-) <=> D-mannopyranose 6-phosphate(2-) | intracellular | 5.3.1.8 | MetaCyc_GH9U_2556_MONOMER or MetaCyc_GH9U_2987_MONOMER or MetaCyc_GH9U_3096_MONOMER | -
UTP:N-acetyl-alpha-D-glucosamine-1-phosphate uridylyltransferase | H(+) + diphosphate(3-) + UDP-N-acetyl-alpha-D-glucosamine(2-) <=> H(+) + UTP (3-) + N-acetyl-alpha-D-glucosamine 1-phosphate(2-) | intracellular | 2.7.7.23 | Intca_0922 or MetaCyc_GH9U_938_MONOMER | -
Acetyl-CoA:D-glucosamine-1-phosphate N-acetyltransferase | H(+) + CoA + N-acetyl-alpha-D-glucosamine 1-phosphate(2-) <=> acetyl-CoA(4-) + alpha-D-glucosamine 1-phosphate(1-) | intracellular | 2.3.1.157 | Intca_0922 or MetaCyc_GH9U_938_MONOMER | -
acetyl-CoA:D-glucosamine-6-phosphate N-acetyltransferase | H(+) + CoA + N-acetyl-D-glucosamine 6-phosphate <=> acetyl-CoA(4-) + 2-ammonio-2-deoxy-D-glucopyranose 6-phosphate(1-) | intracellular | 2.3.1.4 | Intca_2866 | -
acetyl-CoA:UDP-4-amino-4,6-dideoxy-N-acetyl-beta-L-altrosamine 4-N-acetyltransferase | H(+) + CoA + UDP-2,4-diacetamido-2,4,6-trideoxy-beta-L-altrose <=> acetyl-CoA(4-) + UDP-4-amino-4,6-dideoxy-N-acetyl-beta-L-altrosamine | intracellular | 2.3.1.202 | - | -
UDP-4-amino-4,6-dideoxy-N-acetyl-beta-L-altrosamine:2-oxoglutarate aminotransferase | 2-oxoglutarate + UDP-4-amino-4,6-dideoxy-N-acetyl-beta-L-altrosamine <=> UDP-2-acetamido-2,6-dideoxy-beta-L-arabino-hex-4-ulose + L-glutamate | intracellular | 2.6.1.92 | MetaCyc_GH9U_2681_MONOMER | -
UDP-N-acetylglucosamine hydro-lyase (inverting; UDP-2-acetamido-2,6-dideoxy-beta-L-arabino-hexos-4-ulose-forming) | UDP-N-acetyl-alpha-D-glucosamine(2-) <=> UDP-2-acetamido-2,6-dideoxy-beta-L-arabino-hex-4-ulose + H2O | intracellular | 4.2.1.115 | MetaCyc_GH9U_2682_MONOMER | -
L-glutamine:D-fructose-6-phosphate isomerase (deaminating) | L-glutamine zwitterion + beta-D-fructofuranose 6-phosphate(2-) <=> 2-ammonio-2-deoxy-D-glucopyranose 6-phosphate(1-) + L-glutamate | intracellular | 2.6.1.16 | Intca_0944 or Intca_1001 or MetaCyc_GH9U_961_MONOMER or MetaCyc_GH9U_1018_MONOMER | -
N-Acetyl-D-glucosamine-6-phosphate amidohydrolase | H2O + N-acetyl-D-glucosamine 6-phosphate <=> acetate + 2-ammonio-2-deoxy-D-glucopyranose 6-phosphate(1-) | intracellular | 3.5.1.25 | Intca_2866 or MetaCyc_GH9U_2916_MONOMER | -
D-Glucosamine 1-phosphate 1,6-phosphomutase | alpha-D-glucosamine 1-phosphate(1-) <=> 2-ammonio-2-deoxy-D-glucopyranose 6-phosphate(1-) | intracellular | 5.4.2.10, 5.4.2.2 | Intca_2706 or MetaCyc_GH9U_2751_MONOMER | -
D-glucosamine-6-phosphate aminohydrolase (ketol isomerizing) | H2O + 2-ammonio-2-deoxy-D-glucopyranose 6-phosphate(1-) <=> NH4(+) + beta-D-fructofuranose 6-phosphate(2-) | intracellular | 3.5.99.6 | Intca_0944 or Intca_1001 | -
alpha-D-Glucose 6-phosphate ketol-isomerase | beta-D-fructofuranose 6-phosphate(2-) <=> alpha-D-glucose 6-phosphate(2-) | intracellular | 5.3.1.9 | Intca_1692 or MetaCyc_GH9U_1722_MONOMER | -
ATP:alpha-D-glucose 6-phosphotransferase | H(+) + alpha-D-glucose 6-phosphate(2-) + ADP <=> ATP + alpha-D-glucose | intracellular | 2.7.1.1, 2.7.1.2 | Intca_0951 or Intca_1972 or Intca_2037 | -
Polyphosphate:D-glucose 6-phosphotransferase | an oligophosphate + alpha-D-glucose <=> an oligophosphate + alpha-D-glucose 6-phosphate(2-) | intracellular | 2.7.1.63 | Intca_2037 or Intca_0951 or Intca_1972 | -
ATP:D-fructose 6-phosphotransferase | H(+) + ADP + beta-D-fructofuranose 6-phosphate(2-) <=> beta-D-fructofuranose + ATP | intracellular | 2.7.1.1, 2.7.1.4 | Intca_2694 | -
UTP:alpha-D-galactose-1-phosphate uridylyltransferase | H(+) + diphosphate(3-) + UDP-alpha-D-galactose <=> H(+) + UTP (3-) + alpha-D-galactose 1-phosphate(2-) | intracellular | 2.7.7.10 | Intca_2810 | -
ATP:D-galactose 1-phosphotransferase | H(+) + alpha-D-galactose 1-phosphate(2-) + ADP <=> ATP + D-galactopyranose | intracellular | 2.7.1.6 | Intca_2809 | -
CTP:N-acetylneuraminate cytidylyltransferase | H(+) + diphosphate(3-) + CMP-N-acetyl-beta-neuraminate <=> N-acetylneuraminate + CTP(3-) | intracellular | 2.7.7.43 | Intca_1256 | -
phosphoenolpyruvate:N-acetyl-D-mannosamine C-(1-carboxyvinyl)transferase (phosphate-hydrolysing, 2-carboxy-2-oxoethyl-forming) | H2O + N-acetyl-alpha-D-mannosamine + phosphoenolpyruvate <=> N-acetylneuraminate + phosphate | intracellular | 2.5.1.56, 4.1.3.19 | Intca_1261 or Intca_2640 | -
CTP:N-glycoloylneuraminate cytidylyltransferase | H(+) + diphosphate(3-) + CMP-N-glycoloyl-beta-neuraminate(2-) <=> N-glycoloylneuraminate + CTP(3-) | intracellular | 2.7.7.43 | Intca_1256 | -
CTP:alpha-D-glucose-1-phosphate cytidylyltransferase | H(+) + diphosphate(3-) + CDP-D-glucose(2-) <=> H(+) + CTP(3-) + alpha-D-glucose 1-phosphate(2-) | intracellular | 2.7.7.33 | - | -
CTP:pseudaminate cytidylyltransferase | H(+) + diphosphate(3-) + CMP-pseudaminate <=> pseudaminate + CTP(3-) | intracellular | 2.7.7.81, 2.7.7.- | - | -
phosphoenolpyruvate:2,4-bis(acetylamino)-2,4,6-trideoxy-beta-L-altropyranose transferase (phosphate-hydrolysing, 2,7-acetylamino-transfering, 2-carboxy-2-oxoethyl-forming) | H2O + 2,4-diacetamido-2,4,6-trideoxy-beta-L-altrose + phosphoenolpyruvate <=> pseudaminate + phosphate | intracellular | 2.5.1.97 | MetaCyc_GH9U_2685_MONOMER | -
UDP-N-acetyl-D-glucosamine 2-epimerase | H2O + UDP-N-acetyl-alpha-D-glucosamine(2-) <=> H(+) + UDP + N-acetyl-alpha-D-mannosamine | intracellular | 3.2.1.-, 3.2.1.183, 5.1.3.14 | Intca_3295 or MetaCyc_GH9U_1282_MONOMER | -
ATP:N-acyl-D-mannosamine 6-phosphotransferase | H(+) + N-acetyl-D-mannosamine-6-phosphate + ADP <=> ATP + N-acetyl-alpha-D-mannosamine | intracellular | 2.7.1.59, 2.7.1.60 | MetaCyc_GH9U_968_MONOMER | -
UDP-4-deoxy-4-formamido-L-arabinose:undecaprenyl-phosphate 4-deoxy-4-formamido-L-arabinosyltransferase | UDP-4-deoxy-4-formamido-beta-L-arabinose + ditrans,octacis-undecaprenyl phosphate <=> 4-deoxy-4-formamido-alpha-L-arabinopyranosyl di-trans,octa-cis-undecaprenyl phosphate + UDP | intracellular | 2.4.2.-, 2.7.8.30, 2.7.8.- | Intca_0497 | -
UDP-N-acetyl-D-glucosamine 2-epimerase | UDP-N-acetyl-alpha-D-glucosamine(2-) <=> UDP-N-acetyl-alpha-D-mannosamine | intracellular | 5.1.3.14 | Intca_3295 or MetaCyc_GH9U_3350_MONOMER | -
UDP-N-acetyl-D-mannosamine:NAD+ 1-oxidoreductase | H2O + 2 NAD(+) + UDP-N-acetyl-alpha-D-mannosamine <=> 3 H(+) + 2 NADH(2-) + UDP-N-acetyl-alpha-D-mannosaminouronate | intracellular | 1.1.1.336 | Intca_3294 | -
UDP-glucose:NAD+ 6-oxidoreductase | H2O + UDP-D-glucose(2-) + 2 NAD(+) <=> 3 H(+) + 2 NADH(2-) + UDP-alpha-D-glucuronate(3-) | intracellular | 1.1.1.22 | Intca_1205 or MetaCyc_GH9U_1222_MONOMER or MetaCyc_GH9U_3349_MONOMER | -
UDP-N-acetylmuramate:NADP+ oxidoreductase | H(+) + NADH(2-) + UDP-N-acetyl-3-O-(1-carboxylatovinyl)-alpha-D-glucosamine <=> UDP-N-acetyl-alpha-D-muramate + NAD(+) | intracellular | 1.1.1.158 | Intca_2794 | -
R06894 | H2O + 2 NAD(+) + UDP-N-acetyl-alpha-D-galactosamine <=> 2 H(+) + H(+) + 2 NADH(2-) + UDP-N-2-acetamido-2-deoxy-alpha-D-glucuronate | intracellular | 1.1.1.- | Intca_2644 | -
CDP-4-dehydro-3,6-dideoxy-D-glucose:NAD+ 3-oxydoreductase | H(+) + NADH(2-) + CDP-4-dehydro-6-deoxy-D-glucose(2-) <=> CDP-4-dehydro-3,6-dideoxy-D-glucose(2-) + H2O + NAD(+) | intracellular | 1.17.1.1 | Intca_1104 | -
CDP-4-dehydro-3,6-dideoxy-D-glucose:NADP+ 3-oxydoreductase | H(+) + CDP-4-dehydro-6-deoxy-D-glucose(2-) + NADPH <=> CDP-4-dehydro-3,6-dideoxy-D-glucose(2-) + H2O + NADP(+) | intracellular | 1.17.1.1 | Intca_1104 | -
UDP-N-acetylmuramate:NADP+ oxidoreductase | H(+) + UDP-N-acetyl-3-O-(1-carboxylatovinyl)-alpha-D-glucosamine + NADPH <=> NADP(+) + UDP-N-acetyl-alpha-D-muramate | intracellular | 1.1.1.158 | Intca_2794 or MetaCyc_GH9U_2840_MONOMER | -
Phosphoenolpyruvate:UDP-N-acetyl-D-glucosamine 1-carboxyvinyl-transferase | UDP-N-acetyl-alpha-D-glucosamine(2-) + phosphoenolpyruvate <=> UDP-N-acetyl-3-O-(1-carboxylatovinyl)-alpha-D-glucosamine + phosphate | intracellular | 2.5.1.7 | Intca_1916 or Intca_2427 or MetaCyc_GH9U_1953_MONOMER or MetaCyc_GH9U_2470_MONOMER | -
N-Acetyl-D-glucosamine 6-phosphate 2-epimerase | N-acetyl-D-glucosamine 6-phosphate <=> N-acetyl-D-mannosamine-6-phosphate | intracellular | 5.1.3.9 | Intca_0952 or MetaCyc_GH9U_969_MONOMER | -
phosphoenolpyruvate:N-acetyl-D-mannosamine-6-phosphate C-(1-carboxyvinyl)transferase (phosphate-hydrolysing, 2-carboxy-2-oxoethyl-forming) | N-acetyl-D-mannosamine-6-phosphate + H2O + phosphoenolpyruvate <=> N-acetylneuraminate-9-phosphate + phosphate | intracellular | 2.5.1.56, 2.5.1.57 | Intca_1261 or Intca_2640 | -
chitobiose N-acetylglucosaminohydrolase | N,N'-diacetylchitobiose + H2O <=> 2 N-acetyl-D-glucosamine | intracellular | 3.2.1.52 | Intca_1011 | -
UDP-2,4-bis(acetamido)-2,4,6-trideoxy-beta-L-altropyranose hydrolase | H2O + UDP-2,4-diacetamido-2,4,6-trideoxy-beta-L-altrose <=> H(+) + UDP + 2,4-diacetamido-2,4,6-trideoxy-beta-L-altrose | intracellular | 3.6.1.57 | - | -

Subsystem: Amino sugar and nucleotide sugar metabolism